# Metabolic pathways - Ancylobacter polymorphus (part 6 of 8)
KEGG pathway apol01100
Organism: Ancylobacter polymorphus (Prokaryotes > Bacteria > Alphaproteobacteria > Ancylobacter)
Genes are placed on KEGG's reference pathway by orthology. The organism may not use every step.

Further reactions
- Poly-beta-hydroxybutyrate <=> (R)-3-((R)-3-Hydroxybutanoyloxy)butanoate. Poly-beta-hydroxybutyrate + H2O <=> Poly[(R)-3-hydroxybutanoate]x + (R)-3-((R)-3-Hydroxybutanoyloxy)butanoate (R05118, EC 3.1.1.75). Catalysed by poly(3-hydroxybutyrate) depolymerase: phaZ (K9D25_04625), phaZ (K9D25_05460).
- 3-Oxopropanoate <=> beta-Alanine. L-Alanine + 3-Oxopropanoate <=> Pyruvate + beta-Alanine (R00907, EC 2.6.1.18). Catalysed by beta-alanine--pyruvate transaminase: K9D25_03335.
- Propanoyl-CoA <=> Propanoyl phosphate. Propanoyl-CoA + Orthophosphate <=> Propanoyl phosphate + CoA (R00921, EC 2.3.1.8). Catalysed by phosphate acetyltransferase: K9D25_13810.
- Methylmalonate <=> (R)-Methylmalonyl-CoA. Methylmalonate + CoA + ATP <=> (R)-Methylmalonyl-CoA + AMP + Diphosphate (R03383, EC 6.2.1.-). Catalysed by malonyl-CoA/methylmalonyl-CoA synthetase: K9D25_00445.
- L-Glutamate <=> L-Glutamine. L-Glutamine + H2O <=> L-Glutamate + Ammonia (R00256, EC 3.5.1.2, 6.3.5.5). Catalysed by glutaminase: K9D25_00750; carbamoyl-phosphate synthase large subunit: carB; carbamoyl-phosphate synthase small subunit: carA; phosphoribosylformylglycinamidine synthase subunit PurQ / glutaminase: purQ.
- L-Glutamate <=> D-Glutamate (R00260, EC 5.1.1.3). Catalysed by glutamate racemase: murI (K9D25_13900).
- 2-Oxoglutarate <=> L-Glutamate. 2 L-Glutamate + NADP+ <=> L-Glutamine + 2-Oxoglutarate + NADPH + H+ (R00114, EC 1.4.1.13). Catalysed by glutamate synthase (NADPH) large chain: gltB; glutamate synthase (NADPH) small chain: K9D25_11040.
- L-Glutamate <=> (S)-1-Pyrroline-5-carboxylate. (S)-1-Pyrroline-5-carboxylate + NAD+ + 2 H2O <=> L-Glutamate + NADH + H+ (R00707, EC 1.2.1.88). Catalysed by RHH-type transcriptional regulator, proline utilization regulon repressor / proline dehydrogenase / delta 1-pyrroline-5-carboxylate dehydrogenase: putA.
- 2-Oxoglutarate <=> L-Glutamate. L-Glutamate + NAD+ + H2O <=> 2-Oxoglutarate + Ammonia + NADH + H+ (R00243, EC 1.4.1.2). Catalysed by glutamate dehydrogenase: K9D25_10590.
- Glyoxylate <=> 2-Hydroxy-3-oxopropanoate. 2 Glyoxylate <=> 2-Hydroxy-3-oxopropanoate + CO2 (R00013, EC 4.1.1.47). Catalysed by tartronate-semialdehyde synthase: gcl (K9D25_10290).
- Glyoxylate <=> Glycolate. Glycolate + NADP+ <=> Glyoxylate + NADPH + H+ (R00465, EC 1.1.1.79). Catalysed by glyoxylate/hydroxypyruvate reductase: K9D25_00070, K9D25_00950.
- (4R)-4-Hydroxy-2-oxoglutarate <=> L-erythro-4-Hydroxyglutamate. L-erythro-4-Hydroxyglutamate + 2-Oxoglutarate <=> (4R)-4-Hydroxy-2-oxoglutarate + L-Glutamate (R05052, EC 2.6.1.1). Catalysed by aspartate aminotransferase: K9D25_13075.
- L-erythro-4-Hydroxyglutamate <=> L-1-Pyrroline-3-hydroxy-5-carboxylate. L-1-Pyrroline-3-hydroxy-5-carboxylate + NAD+ + 2 H2O <=> L-erythro-4-Hydroxyglutamate + NADH + H+ (R04444, EC 1.2.1.88). Catalysed by RHH-type transcriptional regulator, proline utilization regulon repressor / proline dehydrogenase / delta 1-pyrroline-5-carboxylate dehydrogenase: putA.
- L-erythro-4-Hydroxyglutamate <=> L-1-Pyrroline-3-hydroxy-5-carboxylate. L-1-Pyrroline-3-hydroxy-5-carboxylate + NADP+ + 2 H2O <=> L-erythro-4-Hydroxyglutamate + NADPH + H+ (R04445, EC 1.2.1.88). Catalysed by RHH-type transcriptional regulator, proline utilization regulon repressor / proline dehydrogenase / delta 1-pyrroline-5-carboxylate dehydrogenase: putA.
- L-erythro-4-Hydroxyglutamate <=> L-4-Hydroxyglutamate semialdehyde. L-erythro-4-Hydroxyglutamate + NADH + H+ <=> L-4-Hydroxyglutamate semialdehyde + NAD+ + H2O (R05051, EC 1.2.1.88). Catalysed by RHH-type transcriptional regulator, proline utilization regulon repressor / proline dehydrogenase / delta 1-pyrroline-5-carboxylate dehydrogenase: putA.
- (4R)-4-Hydroxy-2-oxoglutarate <=> L-erythro-4-Hydroxyglutamate. D-Aspartate + (4R)-4-Hydroxy-2-oxoglutarate <=> Oxaloacetate + L-erythro-4-Hydroxyglutamate (R05053, EC 2.6.1.21). Catalysed by D-alanine transaminase: K9D25_15275.
- Glyoxylate <=> Glycolate. Glycolate + Acceptor <=> Glyoxylate + Reduced acceptor (R00476, EC 1.1.99.14). Catalysed by glycolate dehydrogenase FAD-linked subunit: K9D25_03885, K9D25_05350, K9D25_21485; glycolate dehydrogenase FAD-binding subunit: glcE, K9D25_05340, K9D25_21490; glycolate dehydrogenase iron-sulfur subunit: glcF.
- L-Serine + Glyoxylate <=> Glycine + Hydroxypyruvate. L-Serine + Pyruvate <=> Hydroxypyruvate + L-Alanine (R00585, EC 2.6.1.51). Catalysed by alanine-glyoxylate transaminase / serine-glyoxylate transaminase / serine-pyruvate transaminase: K9D25_12360.
- Pyridoxine <=> Pyridoxine phosphate. ATP + Pyridoxine <=> ADP + Pyridoxine phosphate (R01909, EC 2.7.1.35). Catalysed by pyridoxine kinase: pdxY (K9D25_13335).
- Hydroxypyruvate <=> 2-Hydroxy-3-oxopropanoate (R01394, EC 5.3.1.22). Catalysed by hydroxypyruvate isomerase: hyi (K9D25_10285).
- Glycine <=> L-2-Amino-3-oxobutanoic acid. Acetyl-CoA + Glycine <=> CoA + L-2-Amino-3-oxobutanoic acid (R00371, EC 2.3.1.29). Catalysed by glycine C-acetyltransferase: K9D25_22630.
- Glycine <=> L-Threonine. L-Threonine <=> Glycine + Acetaldehyde (R00751, EC 4.1.2.48). Catalysed by threonine aldolase: K9D25_06075.
- Ammonia <=> Carbamoyl phosphate. ATP + Ammonia + HCO3- <=> ADP + Carbamoyl phosphate + H2O (R00150, EC 2.7.2.2). Catalysed by carbamate kinase: arcC (K9D25_24315).
- alpha-Aminopropiononitrile <=> Alanine. alpha-Aminopropiononitrile + 2 H2O <=> Alanine + Ammonia (R03542, EC 3.5.5.1). Catalysed by nitrilase: K9D25_06090.
- gamma-Amino-gamma-cyanobutanoate <=> Glutamate. gamma-Amino-gamma-cyanobutanoate + 2 H2O <=> Glutamate + Ammonia (R01887, EC 3.5.5.1). Catalysed by nitrilase: K9D25_06090.
- L-Aspartate <=> D-Aspartate (R00491, EC 5.1.1.13). Catalysed by aspartate racemase: K9D25_16735.
- Acetate <=> Acetyl adenylate. ATP + Acetate <=> Diphosphate + Acetyl adenylate (R00316, EC 6.2.1.1). Catalysed by acetyl-CoA synthetase: acs.
- Acetyl adenylate <=> Acetyl-CoA. Acetyl adenylate + CoA <=> AMP + Acetyl-CoA (R00236, EC 6.2.1.1). Catalysed by acetyl-CoA synthetase: acs.
- Acetaldehyde <=> Acetate. Acetaldehyde + NAD+ + H2O <=> Acetate + NADH + H+ (R00710, EC 1.2.1.3). Catalysed by aldehyde dehydrogenase (NAD+): K9D25_00995, K9D25_01285, K9D25_21455, K9D25_22560, K9D25_22750; alcohol / (R,R)-butanediol / aldehyde dehydrogenase: K9D25_01360.
- Acetaldehyde <=> Acetate. Acetaldehyde + NADP+ + H2O <=> Acetate + NADPH + H+ (R00711, EC 1.2.1.-). Catalysed by aldehyde dehydrogenase: K9D25_12945.
- Acetaldehyde <=> Phosphonoacetaldehyde. Phosphonoacetaldehyde + H2O <=> Acetaldehyde + Orthophosphate (R00747, EC 3.11.1.1). Catalysed by phosphonoacetaldehyde hydrolase: K9D25_16865.
- Methylphosphonate <=> alpha-D-Ribose 1-methylphosphonate 5-triphosphate. ATP + Methylphosphonate <=> alpha-D-Ribose 1-methylphosphonate 5-triphosphate + Adenine (R10185, EC 2.7.8.37). Catalysed by alpha-D-ribose 1-methylphosphonate 5-triphosphate synthase subunit PhnL: phnL (K9D25_12450); alpha-D-ribose 1-methylphosphonate 5-triphosphate synthase subunit PhnI: K9D25_12435; alpha-D-ribose 1-methylphosphonate 5-triphosphate synthase subunit PhnH: phnH (K9D25_12430); alpha-D-ribose 1-methylphosphonate 5-triphosphate synthase subunit PhnG: phnG (K9D25_12425).
- alpha-D-Ribose 1-methylphosphonate 5-triphosphate <=> alpha-D-Ribose 1-methylphosphonate 5-phosphate. alpha-D-Ribose 1-methylphosphonate 5-triphosphate + H2O <=> alpha-D-Ribose 1-methylphosphonate 5-phosphate + Diphosphate (R10186, EC 3.6.1.63). Catalysed by alpha-D-ribose 1-methylphosphonate 5-triphosphate diphosphatase: K9D25_05105, K9D25_08775, K9D25_12455.
- alpha-D-Ribose 1,2-cyclic phosphate 5-phosphate <=> D-Ribose 1,5-bisphosphate. alpha-D-Ribose 1,2-cyclic phosphate 5-phosphate + H2O <=> D-Ribose 1,5-bisphosphate (R10205, EC 3.1.4.55). Catalysed by phosphoribosyl 1,2-cyclic phosphate phosphodiesterase: K9D25_15295.
- D-Ribose 1,5-bisphosphate <=> 5-Phospho-alpha-D-ribose 1-diphosphate. D-Ribose 1,5-bisphosphate + ATP <=> 5-Phospho-alpha-D-ribose 1-diphosphate + ADP (R06836, EC 2.7.4.23). Catalysed by ribose 1,5-bisphosphokinase: phnN (K9D25_12460).
- (S)-Lactate <=> Lactoyl-CoA. Lactoyl-CoA + Propanoate <=> (S)-Lactate + Propanoyl-CoA (R01449, EC 2.8.3.1). Catalysed by propionate CoA-transferase: K9D25_01800.
- (S)-Lactate <=> (R)-Lactate (R01450, EC 5.1.2.1). Catalysed by lactate racemase: larA (K9D25_07175).
- Pyruvate <=> (R)-Lactate. (R)-Lactate + 2 Ferricytochrome c <=> Pyruvate + 2 Ferrocytochrome c + 2 H+ (R00197, EC 1.1.2.4). Catalysed by D-lactate dehydrogenase (cytochrome): K9D25_09335.
- Acetyl phosphate <=> Acetate. Acetyl phosphate + H2O <=> Acetate + Orthophosphate (R00317, EC 3.6.1.7). Catalysed by acylphosphatase: K9D25_17490.
- Pyruvate <=> Acetyl-CoA. Pyruvate + CoA + NAD+ <=> Acetyl-CoA + CO2 + NADH + H+ (R00209, EC 1.2.1.104). Catalysed by pyruvate dehydrogenase E1 component subunit alpha: pdhA (K9D25_15175); pyruvate dehydrogenase E1 component subunit beta: K9D25_15185; pyruvate dehydrogenase E1 component: K9D25_09005; dihydrolipoyl dehydrogenase: lpdA; pyruvate dehydrogenase E2 component (dihydrolipoyllysine-residue acetyltransferase): K9D25_15190, K9D25_17040.
- Pyruvate <=> (R)-Lactate. (R)-Lactate + NAD+ <=> Pyruvate + NADH + H+ (R00704, EC 1.1.1.28). Catalysed by D-lactate dehydrogenase: K9D25_23405.
- Pyruvate <=> L-Cysteine. L-Cysteine + H2O <=> Hydrogen sulfide + Pyruvate + Ammonia (R00782, EC 4.4.1.13). Catalysed by cysteine-S-conjugate beta-lyase: metC.
- L-Cystine <=> Thiocysteine. L-Cystine + H2O <=> Pyruvate + Ammonia + Thiocysteine (R02408, EC 4.4.1.13). Catalysed by cysteine-S-conjugate beta-lyase: metC.
- L-Cysteate <=> 3-Sulfopyruvate. L-Cysteate + 2-Oxoglutarate <=> 3-Sulfopyruvate + L-Glutamate (R02433, EC 2.6.1.1). Catalysed by aspartate aminotransferase: K9D25_13075.
- L-Cysteate <=> Pyruvate. L-Cysteate + H2O <=> Pyruvate + HSO3- + Ammonia (R07634, EC 4.4.1.25). Catalysed by L-cysteate sulfo-lyase: K9D25_16725.
- Pyruvate <=> D-Alanine. D-Alanine + 2-Oxoglutarate <=> Pyruvate + D-Glutamate (R01148, EC 2.6.1.21). Catalysed by D-alanine transaminase: K9D25_15275.
- D-Alanine <=> D-Alanyl-D-alanine. ATP + 2 D-Alanine <=> ADP + Orthophosphate + D-Alanyl-D-alanine (R01150, EC 6.3.2.4). Catalysed by D-alanine-D-alanine ligase: K9D25_09245.
- Pyruvate <=> D-Alanine. D-Amino acid + Pyruvate <=> 2-Oxo acid + D-Alanine (R01344, EC 2.6.1.21). Catalysed by D-alanine transaminase: K9D25_15275.
- Pyruvate <=> Mercaptopyruvate. Mercaptopyruvate + Thioredoxin <=> Hydrogen sulfide + Pyruvate + Thioredoxin disulfide (R03105, EC 2.8.1.2). Catalysed by thiosulfate/3-mercaptopyruvate sulfurtransferase: sseA (K9D25_17905).
- Pyruvate <=> Acetate. Pyruvate + Ubiquinone + H2O <=> Acetate + Ubiquinol + CO2 (R03145, EC 1.2.5.1). Catalysed by pyruvate dehydrogenase (quinone): poxB (K9D25_11515).
- 3-Sulfinylpyruvate <=> 3-Sulfino-L-alanine. 3-Sulfino-L-alanine + 2-Oxoglutarate <=> 3-Sulfinylpyruvate + L-Glutamate (R02619, EC 2.6.1.1). Catalysed by aspartate aminotransferase: K9D25_13075.
- L-Cysteine + [Enzyme]-cysteine <=> [Enzyme]-S-sulfanylcysteine. [Enzyme]-cysteine + L-Cysteine <=> [Enzyme]-S-sulfanylcysteine + L-Alanine (R07460, EC 2.8.1.7). Catalysed by cysteine desulfurase: K9D25_18175.
- 3-Sulfino-L-alanine <=> Hypotaurine. 3-Sulfino-L-alanine <=> Hypotaurine + CO2 (R02466, EC 4.1.1.15). Catalysed by glutamate decarboxylase: K9D25_14345.
- Taurine <=> L-Cysteate. L-Cysteate <=> Taurine + CO2 (R01682, EC 4.1.1.15). Catalysed by glutamate decarboxylase: K9D25_14345.
- Mercaptopyruvate <=> L-Cysteine. L-Cysteine + 2-Oxoglutarate <=> Mercaptopyruvate + Glutamate (R00896, EC 2.6.1.1). Catalysed by aspartate aminotransferase: K9D25_13075.
- Phosphoenolpyruvate <=> Pyruvate. Nucleoside triphosphate + Pyruvate <=> NDP + Phosphoenolpyruvate (R02320, EC 2.7.1.40). Catalysed by pyruvate kinase: pyk, K9D25_10805.
- Oxaloacetate <=> L-Aspartate. L-Aspartate + H2O + Oxygen <=> Oxaloacetate + Ammonia + Hydrogen peroxide (R00357, EC 1.4.3.16). Catalysed by L-aspartate oxidase: K9D25_00400.
- Glyoxylate <=> Glycolate. Glycolate + NAD+ <=> Glyoxylate + NADH + H+ (R00717, EC 1.1.1.26). Catalysed by glyoxylate reductase: K9D25_01645.
- 2-Oxoglutarate <=> Succinyl-CoA. 2-Oxoglutarate + CoA + NAD+ <=> Succinyl-CoA + CO2 + NADH + H+ (R08549, EC 1.2.1.105). Catalysed by 2-oxoglutarate dehydrogenase E1 component: K9D25_08035; dihydrolipoyl dehydrogenase: lpdA; 2-oxoglutarate dehydrogenase E2 component (dihydrolipoamide succinyltransferase): odhB.
- D-Glutamate <=> D-Glutamine. D-Glutamine + H2O <=> D-Glutamate + Ammonia (R01579, EC 3.5.1.2). Catalysed by glutaminase: K9D25_00750; phosphoribosylformylglycinamidine synthase subunit PurQ / glutaminase: purQ.
- Long-chain acyl-[acyl-carrier protein] <=> 5'-Methylthioadenosine. Acyl-[acyl-carrier protein] + S-Adenosyl-L-methionine <=> Acyl-carrier protein + 5'-Methylthioadenosine + N-Acyl-L-homoserine lactone (R08940, EC 2.3.1.184). Catalysed by acyl homoserine lactone synthase: traI (K9D25_21695), traI (K9D25_24595).
- 2-Hydroxy-6-oxoocta-2,4,7-trienoate <=> 3-Vinylcatechol. 3-Vinylcatechol + Oxygen <=> 2-Hydroxy-6-oxoocta-2,4,7-trienoate (R05404, EC 1.13.11.2). Catalysed by catechol 2,3-dioxygenase: K9D25_10245.
- 2-Methylprop-2-enoyl-CoA <=> (S)-3-Hydroxyisobutyryl-CoA. 2-Methylprop-2-enoyl-CoA + H2O <=> (S)-3-Hydroxyisobutyryl-CoA (R04224, EC 4.2.1.17). Catalysed by enoyl-CoA hydratase: K9D25_21015.
- (S)-Methylmalonate semialdehyde <=> Propanoyl-CoA. (S)-Methylmalonate semialdehyde + CoA + NAD+ <=> Propanoyl-CoA + CO2 + NADH + H+ (R00935, EC 1.2.1.27). Catalysed by malonate-semialdehyde dehydrogenase (acetylating) / methylmalonate-semialdehyde dehydrogenase: K9D25_07320.
- (S)-Methylmalonate semialdehyde <=> Methylmalonate. (S)-Methylmalonate semialdehyde + NAD+ + H2O <=> Methylmalonate + NADH + H+ (R03869, EC 1.2.1.3). Catalysed by aldehyde dehydrogenase (NAD+): K9D25_00995, K9D25_01285, K9D25_21455, K9D25_22560, K9D25_22750.
- (S)-Methylmalonate semialdehyde <=> L-3-Aminoisobutanoate. L-Alanine + (S)-Methylmalonate semialdehyde <=> Pyruvate + L-3-Aminoisobutanoate (R04187, EC 2.6.1.18). Catalysed by beta-alanine--pyruvate transaminase: K9D25_03335.
- Phosphatidylcholine <=> Phosphatidate. Phosphatidylcholine + H2O <=> Phosphatidate + Choline (R01310, EC 3.1.4.4). Catalysed by phospholipase D1/2: K9D25_00785.
- D-Phenylalanine <=> Phenylpyruvate. D-Phenylalanine + H2O + Quinone <=> Phenylpyruvate + Ammonia + Hydroquinone (R01374, EC 1.4.5.1). Catalysed by D-amino-acid dehydrogenase: K9D25_00410, K9D25_18320, K9D25_22540.
- D-Phenylalanine <=> Phenylpyruvate. D-Phenylalanine + 2-Oxoglutarate <=> Phenylpyruvate + D-Glutamate (R01582, EC 2.6.1.21). Catalysed by D-alanine transaminase: K9D25_15275.
- 2-Phenylacetamide <=> Phenylacetic acid. 2-Phenylacetamide + H2O <=> Phenylacetic acid + Ammonia (R02540, EC 3.5.1.4). Catalysed by amidase: K9D25_01260, K9D25_22445.
- 3-Fumarylpyruvate <=> Fumarate + Pyruvate. 3-Fumarylpyruvate + H2O <=> Fumarate + Pyruvate (R01085, EC 3.7.1.20). Catalysed by fumarylpyruvate hydrolase: K9D25_00095.
- L-Phenylalanine <=> 2-Phenylacetamide. L-Phenylalanine + Oxygen <=> 2-Phenylacetamide + CO2 (R00698, EC 1.11.1.21). Catalysed by catalase-peroxidase: katG (K9D25_13835).
- 4-Hydroxyphenylacetate <=> 3,4-Dihydroxyphenylacetate. 4-Hydroxyphenylacetate + Oxygen + NADH + H+ <=> 3,4-Dihydroxyphenylacetate + NAD+ + H2O (R02698, EC 1.14.14.9). Catalysed by 4-hydroxyphenylacetate 3-monooxygenase: K9D25_00935.
- Mandelonitrile <=> Prunasin. Prunasin + H2O <=> Mandelonitrile + D-Glucose (R02558, EC 3.2.1.21). Catalysed by beta-glucosidase: K9D25_00460.
- Prunasin <=> Amygdalin. Prunasin + D-Glucose <=> Amygdalin + H2O (R02985, EC 3.2.1.21). Catalysed by beta-glucosidase: K9D25_00460.
- Quercetin <=> Isoquercitrin. Isoquercitrin + H2O <=> Quercetin + beta-D-Glucose (R13065, EC 3.2.1.21). Catalysed by beta-glucosidase: K9D25_00460.
- 4-Coumaryl alcohol <=> p-Hydroxyphenyl lignin (R04007, EC 1.11.1.21). Catalysed by catalase-peroxidase: katG.
- Coniferyl alcohol <=> Guaiacyl lignin (R02596, EC 1.11.1.21). Catalysed by catalase-peroxidase: katG.
- Sinapyl alcohol <=> Syringyl lignin (R03919, EC 1.11.1.21). Catalysed by catalase-peroxidase: katG.
- Itaconate <=> Itaconyl-CoA. ATP + Itaconate + CoA <=> ADP + Orthophosphate + Itaconyl-CoA (R02404, EC 6.2.1.5). Catalysed by succinyl-CoA synthetase alpha subunit: sucD; succinyl-CoA synthetase beta subunit: sucC.
- D-Ribulose 5-phosphate <=> D-Ribulose. ATP + D-Ribulose <=> ADP + D-Ribulose 5-phosphate (R01526, EC 2.7.1.47). Catalysed by D-ribulokinase: K9D25_19790.
- D-Ribulose <=> Ribitol. Ribitol + NAD+ <=> D-Ribulose + NADH + H+ (R01895, EC 1.1.1.56). Catalysed by ribitol 2-dehydrogenase: K9D25_19785.
- GTP <=> GMP. GTP + H2O <=> GMP + Diphosphate (R00426, EC 3.6.1.9). Catalysed by nucleoside triphosphate diphosphatase: mazG.
- GTP <=> Guanosine 3'-diphosphate 5'-triphosphate. ATP + GTP <=> AMP + Guanosine 3'-diphosphate 5'-triphosphate (R00429, EC 2.7.6.5). Catalysed by GTP diphosphokinase / guanosine-3',5'-bis(diphosphate) 3'-diphosphatase: K9D25_16505.
- Guanosine 3'-diphosphate 5'-triphosphate <=> Guanosine 3',5'-bis(diphosphate). Guanosine 3'-diphosphate 5'-triphosphate + H2O <=> Guanosine 3',5'-bis(diphosphate) + Orthophosphate (R03409, EC 3.6.1.11, 3.6.1.40). Catalysed by exopolyphosphatase / guanosine-5'-triphosphate,3'-diphosphate pyrophosphatase: K9D25_18595, K9D25_19165.
- Guanosine 3',5'-bis(diphosphate) <=> GDP. Guanosine 3',5'-bis(diphosphate) + H2O <=> GDP + Diphosphate (R00336, EC 3.1.7.2). Catalysed by GTP diphosphokinase / guanosine-3',5'-bis(diphosphate) 3'-diphosphatase: K9D25_16505.
- GDP <=> GTP. GTP + Pyruvate <=> GDP + Phosphoenolpyruvate (R00430, EC 2.7.1.40). Catalysed by pyruvate kinase: pyk, K9D25_10805.
- Guanine <=> GMP. GMP + Diphosphate <=> Guanine + 5-Phospho-alpha-D-ribose 1-diphosphate (R01229, EC 2.4.2.22, 2.4.2.8). Catalysed by hypoxanthine phosphoribosyltransferase: hpt (K9D25_07575); xanthine phosphoribosyltransferase: gpt (K9D25_14255).
- Xanthine <=> Xanthosine 5'-phosphate. Xanthosine 5'-phosphate + Diphosphate <=> Xanthine + 5-Phospho-alpha-D-ribose 1-diphosphate (R02142, EC 2.4.2.22, 2.4.2.8). Catalysed by hypoxanthine phosphoribosyltransferase: hpt; xanthine phosphoribosyltransferase: gpt.
- Xanthosine 5'-phosphate <=> Xanthosine. Xanthosine 5'-phosphate + H2O <=> Xanthosine + Orthophosphate (R02719, EC 3.1.3.5). Catalysed by 5'/3'-nucleotidase: surE.
- dGTP <=> dGMP. dGTP + H2O <=> dGMP + Diphosphate (R01855, EC 3.6.1.-). Catalysed by XTP/dITP diphosphohydrolase: rdgB (K9D25_05710).
- dGTP <=> Deoxyguanosine. dGTP + H2O <=> Deoxyguanosine + Triphosphate (R01856, EC 3.1.5.1). Catalysed by dGTPase: K9D25_14715.
- Deoxyguanosine <=> dGMP. dGMP + H2O <=> Deoxyguanosine + Orthophosphate (R01968, EC 3.1.3.5, 3.1.3.89). Catalysed by 5'/3'-nucleotidase: surE; 5'-nucleotidase: K9D25_05065.
- Dihydrofolate <=> Folate. Dihydrofolate + NAD+ <=> Folate + NADH + H+ (R02235, EC 1.5.1.3). Catalysed by dihydrofolate reductase: K9D25_09475.
- Folate <=> Tetrahydrofolate. Tetrahydrofolate + 2 NAD+ <=> Folate + 2 NADH + 2 H+ (R00937, EC 1.5.1.3). Catalysed by dihydrofolate reductase: K9D25_09475.
- Tetrahydrofolate <=> 10-Formyltetrahydrofolate. 10-Formyltetrahydrofolate + H2O <=> Formate + Tetrahydrofolate (R00944, EC 3.5.1.10). Catalysed by formyltetrahydrofolate deformylase: purU (K9D25_00500).
- Folinic acid <=> 5,10-Methenyltetrahydrofolate. ATP + Folinic acid + H+ <=> ADP + Orthophosphate + 5,10-Methenyltetrahydrofolate (R02301, EC 6.3.3.2). Catalysed by 5-formyltetrahydrofolate cyclo-ligase: K9D25_09660.
- Tetrahydrofolate <=> 10-Formyltetrahydrofolate. L-Methionyl-tRNA + 10-Formyltetrahydrofolate <=> Tetrahydrofolate + N-Formylmethionyl-tRNA (R03940, EC 2.1.2.9). Catalysed by methionyl-tRNA formyltransferase: fmt (K9D25_02610).
- Tetrahydrofolate <=> 5,10-Methenyltetrahydrofolate. 5'-Phosphoribosylglycinamide + 5,10-Methenyltetrahydrofolate + H2O <=> 5'-Phosphoribosyl-N-formylglycinamide + Tetrahydrofolate (R04326, EC 2.1.2.2). Catalysed by phosphoribosylglycinamide formyltransferase 1: purN.
- Folate <=> Tetrahydrofolate. Tetrahydrofolate + 2 NADP+ <=> Folate + 2 NADPH + 2 H+ (R00940, EC 1.5.1.3). Catalysed by dihydrofolate reductase: K9D25_09475.
- Dihydrofolate <=> Folate. Dihydrofolate + NADP+ <=> Folate + NADPH + H+ (R02236, EC 1.5.1.3). Catalysed by dihydrofolate reductase: K9D25_09475.
- L-Methionine <=> Methanethiol. O-Acetyl-L-homoserine + Methanethiol <=> L-Methionine + Acetate (R00651, EC 2.5.1.49). Catalysed by O-acetylhomoserine (thiol)-lyase: K9D25_13665.
- Thiosulfate <=> Sulfite. Thiosulfate + Cyanide ion <=> Sulfite + Thiocyanate (R01931, EC 2.8.1.1). Catalysed by thiosulfate/3-mercaptopyruvate sulfurtransferase: sseA.
- Adenosine <=> Adenine. Adenosine + Orthophosphate <=> Adenine + alpha-D-Ribose 1-phosphate (R01561, EC 2.4.2.1). Catalysed by purine-nucleoside/S-methyl-5'-thioadenosine phosphorylase / adenosine deaminase: pgeF.
- ATP <=> AMP. ATP + H2O <=> AMP + Diphosphate (R00087, EC 3.6.1.9). Catalysed by nucleoside triphosphate diphosphatase: mazG.
- dATP <=> dADP. dATP + Pyruvate <=> dADP + Phosphoenolpyruvate (R01138, EC 2.7.1.40). Catalysed by pyruvate kinase: pyk, K9D25_10805.
- dADP <=> dAMP. ATP + dAMP <=> ADP + dADP (R01547, EC 2.7.4.3). Catalysed by adenylate kinase: K9D25_17550.
- dAMP <=> Deoxyadenosine. dAMP + H2O <=> Deoxyadenosine + Orthophosphate (R02088, EC 3.1.3.5, 3.1.3.89). Catalysed by 5'/3'-nucleotidase: surE; 5'-nucleotidase: K9D25_05065.
- Methanesulfonic acid <=> Sulfite. Methanesulfonic acid + NADH + H+ + Oxygen <=> Formaldehyde + NAD+ + Sulfite + H2O (R09513, EC 1.14.13.111). Catalysed by toluene monooxygenase system ferredoxin subunit: K9D25_20290, K9D25_21355.
- Methanesulfonic acid <=> Sulfite. Methanesulfonic acid + Reduced FMN + Oxygen <=> FMN + Sulfite + H2O + Formaldehyde (R10206, EC 1.14.14.34, 1.14.14.5). Catalysed by alkanesulfonate monooxygenase: ssuD (K9D25_01235).
- Cob(II)yrinate a,c diamide <=> Cob(I)yrinate a,c diamide. 2 Cob(II)yrinate a,c diamide + Reduced FMN <=> 2 Cob(I)yrinate a,c diamide + FMN + 2 H+ (R05218, EC 1.16.8.-). Catalysed by cob(II)yrinic acid a,c-diamide reductase: K9D25_00930, K9D25_14040.
- Cob(I)yrinate a,c diamide <=> Adenosyl cobyrinate a,c diamide. Cob(I)yrinate a,c diamide + ATP <=> Adenosyl cobyrinate a,c diamide + Triphosphate (R05220, EC 2.5.1.17). Catalysed by cob(I)alamin adenosyltransferase: K9D25_07380; cob(I)alamin adenosyltransferase: cobO.
- Hypoxanthine <=> Adenine. Adenine + H2O <=> Hypoxanthine + Ammonia (R01244, EC 3.5.4.2). Catalysed by adenine deaminase: ade (K9D25_00315).
- IMP <=> Hypoxanthine. IMP + Diphosphate <=> Hypoxanthine + 5-Phospho-alpha-D-ribose 1-diphosphate (R01132, EC 2.4.2.8). Catalysed by hypoxanthine phosphoribosyltransferase: hpt.
- Dimethylallyl diphosphate <=> tRNA containing 6-isopentenyladenosine. Dimethylallyl diphosphate + tRNA adenine <=> Diphosphate + tRNA containing 6-isopentenyladenosine (R01122, EC 2.5.1.75). Catalysed by tRNA dimethylallyltransferase: miaA (K9D25_09350).
- alpha-D-Glucose <=> D-Fructose (R00878, EC 5.3.1.5). Catalysed by xylose isomerase: xylA (K9D25_12315).
- D-Fructose <=> D-Fructose 6-phosphate. ATP + D-Fructose <=> ADP + D-Fructose 6-phosphate (R00760, EC 2.7.1.4). Catalysed by fructokinase: K9D25_19825.
- D-Fructose 1-phosphate <=> Glycerone phosphate. D-Fructose 1-phosphate <=> Glycerone phosphate + D-Glyceraldehyde (R02568, EC 4.1.2.13). Catalysed by fructose-bisphosphate aldolase, class I: K9D25_09570; fructose-bisphosphate aldolase, class II: fba.
- D-Mannose <=> D-Mannose 6-phosphate. Protein N(pi)-phospho-L-histidine + D-Mannose <=> Protein histidine + D-Mannose 6-phosphate (R02630, EC 2.7.1.191). Catalysed by mannose PTS system EIIA component: K9D25_03715.
- alpha-D-Glucose <=> beta-D-Glucose (R01602, EC 5.1.3.3). Catalysed by aldose 1-epimerase: K9D25_13820.
- beta-D-Glucose <=> beta-D-Glucose 6-phosphate. ATP + beta-D-Glucose <=> ADP + beta-D-Glucose 6-phosphate (R01600, EC 2.7.1.2). Catalysed by glucokinase: K9D25_10565.
- beta-D-Glucose <=> beta-D-Glucose 6-phosphate. Polyphosphate + beta-D-Glucose <=> Polyphosphate + beta-D-Glucose 6-phosphate (R02187, EC 2.7.1.63). Catalysed by polyphosphate glucokinase: K9D25_06715.
- alpha-D-Glucose <=> Dextrin. Dextrin + H2O <=> D-Glucose + Dextrin (R01791, EC 3.2.1.3). Catalysed by glucoamylase: K9D25_06710.
- CTP <=> CMP. CTP + H2O <=> CMP + Diphosphate (R00515, EC 3.6.1.9, 3.6.1.-). Catalysed by nucleoside triphosphate diphosphatase: mazG; nucleoside triphosphate pyrophosphatase: K9D25_02140, K9D25_05830.
- CMP <=> Cytidine. CMP + H2O <=> Cytidine + Orthophosphate (R00511, EC 3.1.3.5). Catalysed by 5'/3'-nucleotidase: surE.
- Uracil <=> Cytosine. Cytosine + H2O <=> Uracil + Ammonia (R00974, EC 3.5.4.1). Catalysed by cytosine/creatinine deaminase: K9D25_10420, K9D25_13370.
- CDP <=> CMP. ATP + CMP <=> ADP + CDP (R00512, EC 2.7.4.25). Catalysed by CMP/dCMP kinase: cmk (K9D25_05570).
- dCTP <=> dUTP. dCTP + H2O <=> dUTP + Ammonia (R02325, EC 3.5.4.13). Catalysed by dCTP deaminase: K9D25_02685, dcd (K9D25_20545).
- dUDP <=> dUMP. ATP + dUMP <=> ADP + dUDP (R02098, EC 2.7.4.9). Catalysed by dTMP kinase: tmk.
- dUMP <=> dCMP. dCMP + H2O <=> dUMP + Ammonia (R01663, EC 3.5.4.12). Catalysed by dCMP deaminase: K9D25_02760.
- L-Lysine <=> (3S)-3,6-Diaminohexanoate (R00461, EC 5.4.3.2). Catalysed by lysine 2,3-aminomutase: K9D25_14050.
- D-Lysine <=> 6-Amino-2-oxohexanoate. D-Lysine + 2-Oxo acid <=> 6-Amino-2-oxohexanoate + D-Amino acid (R02851, EC 2.6.1.21). Catalysed by D-alanine transaminase: K9D25_15275.
- L-Serine <=> Dehydroalanine. L-Serine <=> Dehydroalanine + H2O (R00590, EC 4.3.1.17). Catalysed by L-serine dehydratase: K9D25_09870.
- L-Serine <=> 5,10-Methylenetetrahydromethanopterin. L-Serine + 5,6,7,8-Tetrahydromethanopterin <=> 5,10-Methylenetetrahydromethanopterin + Glycine + H2O (R09099, EC 2.1.2.1). Catalysed by glycine hydroxymethyltransferase: K9D25_01660, K9D25_16400.
- D-Glycerate <=> 2-Hydroxy-3-oxopropanoate. D-Glycerate + NAD+ <=> 2-Hydroxy-3-oxopropanoate + NADH + H+ (R01745, EC 1.1.1.60). Catalysed by 2-hydroxy-3-oxopropionate reductase: glxR (K9D25_10280), K9D25_22800.
- D-Glycerate <=> 2-Hydroxy-3-oxopropanoate. D-Glycerate + NADP+ <=> 2-Hydroxy-3-oxopropanoate + NADPH + H+ (R01747, EC 1.1.1.60). Catalysed by 2-hydroxy-3-oxopropionate reductase: glxR, K9D25_22800.
- N-Acetyl-D-glucosamine <=> N-Acetyl-alpha-D-glucosamine 1-phosphate. N-Acetyl-D-glucosamine + ATP <=> N-Acetyl-alpha-D-glucosamine 1-phosphate + ADP (R08968, EC 2.7.1.162, 2.7.1.-). Catalysed by N-acetylmuramate 1-kinase: tsaE.
- Chitobiose <=> N-Acetyl-D-glucosamine. Chitobiose + H2O <=> 2 N-Acetyl-D-glucosamine (R00022, EC 3.2.1.52). Catalysed by beta-N-acetylhexosaminidase: nagZ (K9D25_14730).
- Uroporphyrinogen I <=> Coproporphyrinogen I. Uroporphyrinogen I <=> Coproporphyrinogen I + 4 CO2 (R04972, EC 4.1.1.37). Catalysed by uroporphyrinogen decarboxylase: hemE.
- Heme <=> Heme O. Heme + H2O + trans,trans-Farnesyl diphosphate <=> Heme O + Diphosphate (R07411, EC 2.5.1.141). Catalysed by heme o synthase: K9D25_20980.
- Heme O <=> Heme A. Heme O + H2O + 2 Acceptor <=> Heme A + 2 Reduced acceptor (R07412, EC 1.17.99.9). Catalysed by heme a synthase: K9D25_16170.
- Hydroxyproline <=> L-1-Pyrroline-3-hydroxy-5-carboxylate. Hydroxyproline + NAD+ <=> L-1-Pyrroline-3-hydroxy-5-carboxylate + NADH + H+ (R03291, EC 1.5.1.2). Catalysed by pyrroline-5-carboxylate reductase: proC.
- Hydroxyproline <=> L-1-Pyrroline-3-hydroxy-5-carboxylate. Hydroxyproline + NADP+ <=> L-1-Pyrroline-3-hydroxy-5-carboxylate + NADPH + H+ (R03293, EC 1.5.1.2). Catalysed by pyrroline-5-carboxylate reductase: proC.
- L-Proline <=> D-Proline (R01255, EC 5.1.1.4). Catalysed by proline racemase: K9D25_00985, K9D25_01000.
- alpha-D-Ribose 1-phosphate <=> D-Ribose 5-phosphate (R01057, EC 5.4.2.2). Catalysed by phosphoglucomutase: K9D25_13605.
- UMP <=> UTP. UTP + H2O <=> UMP + Diphosphate (R00662, EC 3.6.1.9, 3.6.1.-). Catalysed by nucleoside triphosphate diphosphatase: mazG; nucleoside triphosphate pyrophosphatase: K9D25_02140, K9D25_05830.
- UMP <=> Uridine. UMP + H2O <=> Uridine + Orthophosphate (R00963, EC 3.1.3.5). Catalysed by 5'/3'-nucleotidase: surE.
- UMP <=> Uracil. UMP + Diphosphate <=> Uracil + 5-Phospho-alpha-D-ribose 1-diphosphate (R00966, EC 2.4.2.9). Catalysed by uracil phosphoribosyltransferase: upp (K9D25_02415).
- Thiamin diphosphate <=> Thiamin triphosphate. Thiamin diphosphate + ADP <=> Thiamin triphosphate + AMP (R11319, EC 2.7.4.3). Catalysed by adenylate kinase: K9D25_17550.
- Inositol 1-phosphate <=> myo-Inositol. Inositol 1-phosphate + H2O <=> myo-Inositol + Orthophosphate (R01185, EC 3.1.3.25). Catalysed by myo-inositol-1(or 4)-monophosphatase: K9D25_04860, K9D25_09600, K9D25_19740.
- myo-Inositol <=> 2,4,6/3,5-Pentahydroxycyclohexanone. myo-Inositol + NAD+ <=> 2,4,6/3,5-Pentahydroxycyclohexanone + NADH + H+ (R01183, EC 1.1.1.18). Catalysed by myo-inositol 2-dehydrogenase / D-chiro-inositol 1-dehydrogenase: K9D25_08225.
- Links Menaquinol and Menaquinone. 2 Menaquinol + Oxygen + n H+ <=> 2 Menaquinone + 2 H2O + n H+ (R09492, EC 7.1.1.5). Catalysed by cytochrome aa3-600 menaquinol oxidase subunit II: coxB (K9D25_11840).
- Menaquinone <=> Menaquinol. Menaquinone + H+ + NADH <=> Menaquinol + NAD+ (R02964, EC 1.6.5.2). Catalysed by NAD(P)H dehydrogenase (quinone): wrbA (K9D25_16110).
- 2-Polyprenyl-6-methoxyphenol <=> 2-Polyprenyl-6-methoxy-1,4-benzoquinone. 2-Polyprenyl-6-methoxyphenol + Oxygen <=> 2-Polyprenyl-6-methoxy-1,4-benzoquinone + H2O (R08773, EC 1.14.13.-). Catalysed by 2-octaprenyl-6-methoxyphenol hydroxylase: K9D25_07520, K9D25_16030.
- 2-Polyprenyl-6-methoxy-1,4-benzoquinone <=> 2-Polyprenyl-3-methyl-6-methoxy-1,4-benzoquinone. 2-Polyprenyl-6-methoxy-1,4-benzoquinone + S-Adenosyl-L-methionine <=> 2-Polyprenyl-3-methyl-6-methoxy-1,4-benzoquinone + S-Adenosyl-L-homocysteine (R08774). Catalysed by demethylmenaquinone methyltransferase / 2-methoxy-6-polyprenyl-1,4-benzoquinol methylase: ubiE.
